A KEGG organism pathway
Organism: Klebsiella pneumoniae subsp. pneumoniae KPNIH24 (Prokaryotes > Bacteria > Enterobacteria > Klebsiella)
Derived from the reference map by orthology, which does not show that the pathway is active here.

Reaction sequence 1:
Step 1: alpha-D-Glucose => alpha-D-Glucose 6-phosphate. ATP + alpha-D-Glucose <=> ADP + alpha-D-Glucose 6-phosphate (R01786, EC 2.7.1.2). Catalysed by glucokinase: glk (KPNIH24_09635).
Step 2: alpha-D-Glucose 6-phosphate <=> D-Fructose 6-phosphate (R13199, EC 5.3.1.9). Catalysed by glucose-6-phosphate isomerase: pgi (KPNIH24_01350).
Step 3: D-Fructose 6-phosphate => D-Fructose 1,6-bisphosphate. ATP + D-Fructose 6-phosphate <=> ADP + D-Fructose 1,6-bisphosphate (R00756, EC 2.7.1.11). Catalysed by 6-phosphofructokinase 1: KPNIH24_00235, KPNIH24_00390; 6-phosphofructokinase 2: KPNIH24_12605.
Step 4: D-Fructose 1,6-bisphosphate <=> Glycerone phosphate + D-Glyceraldehyde 3-phosphate (R01068, EC 4.1.2.13). Catalysed by fructose-bisphosphate aldolase, class II: KPNIH24_23355, KPNIH24_00250, KPNIH24_06780; fructose-bisphosphate aldolase, class I: KPNIH24_10575.
Step 5: Glycerone phosphate <=> D-Glyceraldehyde 3-phosphate. D-Glyceraldehyde 3-phosphate <=> Glycerone phosphate (R01015, EC 5.3.1.1). Catalysed by triosephosphate isomerase (TIM): KPNIH24_25740.
Step 6: D-Glyceraldehyde 3-phosphate <=> 3-Phospho-D-glyceroyl phosphate. D-Glyceraldehyde 3-phosphate + Orthophosphate + NAD+ <=> 3-Phospho-D-glyceroyl phosphate + NADH + H+ (R01061, EC 1.2.1.12). Catalysed by glyceraldehyde 3-phosphate dehydrogenase (phosphorylating): KPNIH24_18195, KPNIH24_16195, KPNIH24_15050.
Step 7: 3-Phospho-D-glyceroyl phosphate <=> 3-Phospho-D-glycerate. ATP + 3-Phospho-D-glycerate <=> ADP + 3-Phospho-D-glyceroyl phosphate (R01512, EC 2.7.2.3). Catalysed by phosphoglycerate kinase: KPNIH24_06775.
Step 8: 3-Phospho-D-glycerate <=> 2-Phospho-D-glycerate. 2-Phospho-D-glycerate <=> 3-Phospho-D-glycerate (R01518, EC 5.4.2.11, 5.4.2.12). Catalysed by 2,3-bisphosphoglycerate-dependent phosphoglycerate mutase: gpmA (KPNIH24_20805); 2,3-bisphosphoglycerate-independent phosphoglycerate mutase: KPNIH24_25500; 2,3-bisphosphoglycerate-dependent phosphoglycerate mutase: KPNIH24_03600.
Step 9: 2-Phospho-D-glycerate <=> Phosphoenolpyruvate. 2-Phospho-D-glycerate <=> Phosphoenolpyruvate + H2O (R00658, EC 4.2.1.11). Catalysed by enolase 1/2/3: eno (KPNIH24_07800).
Step 10: Phosphoenolpyruvate => Pyruvate. ATP + Pyruvate <=> ADP + Phosphoenolpyruvate (R00200, EC 2.7.1.40). Catalysed by pyruvate kinase: KPNIH24_11635, KPNIH24_12875.

Reaction sequence 2:
Step 1: Oxaloacetate => Phosphoenolpyruvate. ATP + Oxaloacetate <=> ADP + Phosphoenolpyruvate + CO2 (R00341, EC 4.1.1.49). Catalysed by phosphoenolpyruvate carboxykinase (ATP): KPNIH24_24550, KPNIH24_12075.
Step 2: Phosphoenolpyruvate <=> 2-Phospho-D-glycerate. Reaction R00658 (eno), as in step 9 of reaction sequence 1.
Step 3: 2-Phospho-D-glycerate <=> 3-Phospho-D-glycerate. Reaction R01518 (gpmA, KPNIH24_25500, KPNIH24_03600), as in step 8 of reaction sequence 1.
Step 4: 3-Phospho-D-glycerate <=> 3-Phospho-D-glyceroyl phosphate. Reaction R01512 (KPNIH24_06775), as in step 7 of reaction sequence 1.
Step 5: 3-Phospho-D-glyceroyl phosphate <=> D-Glyceraldehyde 3-phosphate. Reaction R01061 (KPNIH24_18195, KPNIH24_16195, KPNIH24_15050), as in step 6 of reaction sequence 1.
Step 6: D-Glyceraldehyde 3-phosphate <=> Glycerone phosphate. Reaction R01015 (KPNIH24_25740), as in step 5 of reaction sequence 1.
Step 7: Glycerone phosphate + D-Glyceraldehyde 3-phosphate <=> D-Fructose 1,6-bisphosphate. Reaction R01068 (KPNIH24_23355, KPNIH24_00250, KPNIH24_06780, KPNIH24_10575), as in step 4 of reaction sequence 1.
Step 8: D-Fructose 1,6-bisphosphate => D-Fructose 6-phosphate. D-Fructose 1,6-bisphosphate + H2O <=> D-Fructose 6-phosphate + Orthophosphate (R00762, EC 3.1.3.11). Catalysed by fructose-1,6-bisphosphatase II: KPNIH24_25720; fructose-1,6-bisphosphatase I: KPNIH24_02440.

Reaction sequence 3:
Step 1: Pyruvate + Thiamin diphosphate => 2-(alpha-Hydroxyethyl)thiamine diphosphate. Pyruvate + Thiamin diphosphate <=> 2-(alpha-Hydroxyethyl)thiamine diphosphate + CO2 (R00014, EC 1.2.4.1). Catalysed by pyruvate dehydrogenase E1 component: aceE (KPNIH24_04230).
Step 2: 2-(alpha-Hydroxyethyl)thiamine diphosphate + Enzyme N6-(lipoyl)lysine <=> [Dihydrolipoyllysine-residue acetyltransferase] S-acetyldihydrolipoyllysine + Thiamin diphosphate (R03270, EC 1.2.4.1). Catalysed by pyruvate dehydrogenase E1 component: aceE.
Step 3: [Dihydrolipoyllysine-residue acetyltransferase] S-acetyldihydrolipoyllysine <=> Acetyl-CoA + Enzyme N6-(dihydrolipoyl)lysine. Acetyl-CoA + Enzyme N6-(dihydrolipoyl)lysine <=> CoA + [Dihydrolipoyllysine-residue acetyltransferase] S-acetyldihydrolipoyllysine (R02569, EC 2.3.1.12). Catalysed by pyruvate dehydrogenase E2 component (dihydrolipoyllysine-residue acetyltransferase): KPNIH24_23805, aceF (KPNIH24_04235).
- Alternative to steps 1-3: Pyruvate => Acetyl-CoA. Pyruvate + CoA + NAD+ <=> Acetyl-CoA + CO2 + NADH + H+ (R00209, EC 1.2.1.104). Catalysed by pyruvate dehydrogenase E1 component: aceE; dihydrolipoyl dehydrogenase: KPNIH24_23810, KPNIH24_04240; pyruvate dehydrogenase E2 component (dihydrolipoyllysine-residue acetyltransferase): KPNIH24_23805, aceF. Alternatively: 2 Reduced ferredoxin + Acetyl-CoA + CO2 + 2 H+ <=> 2 Oxidized ferredoxin + Pyruvate + CoA (R01196, EC 1.2.7.1). Catalysed by pyruvate-ferredoxin/flavodoxin oxidoreductase: KPNIH24_16440. Alternatively: Pyruvate + CoA + Oxidized flavodoxin <=> Acetyl-CoA + CO2 + Reduced flavodoxin (R10866, EC 1.2.8.1). Catalysed by pyruvate-ferredoxin/flavodoxin oxidoreductase: KPNIH24_16440.
Step 4: Enzyme N6-(dihydrolipoyl)lysine <=> Enzyme N6-(lipoyl)lysine. Enzyme N6-(dihydrolipoyl)lysine + NAD+ <=> Enzyme N6-(lipoyl)lysine + NADH + H+ (R07618, EC 1.8.1.4). Catalysed by dihydrolipoyl dehydrogenase: KPNIH24_23810, KPNIH24_04240.

Further reactions:
- alpha-D-Glucose <=> beta-D-Glucose (R01602, EC 5.1.3.3). Catalysed by aldose 1-epimerase: galM (KPNIH24_20800).
- beta-D-Glucose => beta-D-Glucose 6-phosphate. ATP + beta-D-Glucose <=> ADP + beta-D-Glucose 6-phosphate (R01600, EC 2.7.1.2). Catalysed by glucokinase: glk.
- alpha-D-Glucose 6-phosphate <=> beta-D-Glucose 6-phosphate (R02739, EC 5.1.3.15, 5.3.1.9). Catalysed by glucose-6-phosphate 1-epimerase: KPNIH24_18200; glucose-6-phosphate isomerase: pgi.
- alpha-D-Glucose 6-phosphate <=> beta-D-Fructose 6-phosphate (R02740, EC 5.3.1.9). Catalysed by glucose-6-phosphate isomerase: pgi.
- Pyruvate <=> Phosphoenolpyruvate. ATP + Pyruvate + H2O <=> AMP + Phosphoenolpyruvate + Orthophosphate (R00199, EC 2.7.9.2). Catalysed by pyruvate, water dikinase: KPNIH24_12725.
- Acetate => Acetyl-CoA. ATP + Acetate + CoA <=> AMP + Diphosphate + Acetyl-CoA (R00235, EC 6.2.1.1). Catalysed by acetyl-CoA synthetase: KPNIH24_01685.
- Acetaldehyde <=> Acetate. Acetaldehyde + NADP+ + H2O <=> Acetate + NADPH + H+ (R00711, EC 1.2.1.-). Catalysed by aldehyde dehydrogenase: KPNIH24_08465.
- (S)-Lactate <=> Pyruvate. (S)-Lactate + NAD+ <=> Pyruvate + NADH + H+ (R00703, EC 1.1.1.27). Catalysed by L-lactate dehydrogenase: ldh (KPNIH24_15475).
- Ethanol <=> Acetaldehyde. Ethanol + NADP+ <=> Acetaldehyde + NADPH + H+ (R00746, EC 1.1.1.2). Catalysed by alcohol/geraniol dehydrogenase (NADP+): KPNIH24_02770; alcohol dehydrogenase (NADP+): KPNIH24_25840.
- Ethanol <=> Acetaldehyde. Ethanol + NAD+ <=> Acetaldehyde + NADH + H+ (R00754, EC 1.1.1.1). Catalysed by alcohol dehydrogenase: KPNIH24_00305; S-(hydroxymethyl)glutathione dehydrogenase / alcohol dehydrogenase: KPNIH24_13775; alcohol dehydrogenase: KPNIH24_09380; acetaldehyde dehydrogenase / alcohol dehydrogenase: KPNIH24_12525; alcohol dehydrogenase, propanol-preferring: adhP (KPNIH24_14290).
- D-Glucose 1-phosphate => alpha-D-Glucose. D-Glucose 1-phosphate + H2O <=> alpha-D-Glucose + Orthophosphate (R00947, EC 3.1.3.10). Catalysed by glucose-1-phosphatase: KPNIH24_19000; glucose-1-phosphatase: KPNIH24_00165.
- D-Glucose 1-phosphate <=> alpha-D-Glucose 6-phosphate (R00959, EC 5.4.2.2). Catalysed by phosphoglucomutase: KPNIH24_21065.
- D-Glucose => alpha-D-Glucose 6-phosphate. Protein N(pi)-phospho-L-histidine + D-Glucose <=> Protein histidine + alpha-D-Glucose 6-phosphate (R02738, EC 2.7.1.199). Catalysed by sugar PTS system EIIA component: KPNIH24_09495; glucose PTS system EIICB or EIICBA component: KPNIH24_18645; maltose/glucose PTS system EIICB component: KPNIH24_16145.
- Salicin => Salicin 6-phosphate. Protein N(pi)-phospho-L-histidine + Salicin <=> Protein histidine + Salicin 6-phosphate (R04394, EC 2.7.1.-). Catalysed by beta-glucoside (arbutin/salicin/cellobiose) PTS system EIICB component: KPNIH24_08160; sugar PTS system EIIA component: KPNIH24_09495.
- Salicin 6-phosphate => beta-D-Glucose 6-phosphate. Salicin 6-phosphate + H2O <=> Salicyl alcohol + beta-D-Glucose 6-phosphate (R05134, EC 3.2.1.86). Catalysed by 6-phospho-beta-glucosidase: KPNIH24_17135, KPNIH24_17960, KPNIH24_02555; 6-phospho-beta-glucosidase: KPNIH24_09205, KPNIH24_10440, KPNIH24_08070, KPNIH24_08155, KPNIH24_06890, KPNIH24_20375, KPNIH24_07225.
- Arbutin => Arbutin 6-phosphate. Protein N(pi)-phospho-L-histidine + Arbutin <=> Protein histidine + Arbutin 6-phosphate (R05132, EC 2.7.1.-). Catalysed by beta-glucoside (arbutin/salicin/cellobiose) PTS system EIICB component: KPNIH24_08160; sugar PTS system EIIA component: KPNIH24_09495.
- Arbutin 6-phosphate => beta-D-Glucose 6-phosphate. Arbutin 6-phosphate + H2O <=> Hydroquinone + beta-D-Glucose 6-phosphate (R05133, EC 3.2.1.86). Catalysed by 6-phospho-beta-glucosidase: KPNIH24_17135, KPNIH24_17960, KPNIH24_02555; 6-phospho-beta-glucosidase: KPNIH24_09205, KPNIH24_10440, KPNIH24_08070, KPNIH24_08155, KPNIH24_06890, KPNIH24_20375, KPNIH24_07225.
- Ethanol => Acetaldehyde. Ethanol + Ubiquinone <=> Acetaldehyde + Ubiquinol (R09479, EC 1.1.5.5). Catalysed by alcohol dehydrogenase (quinone), cytochrome c subunit: KPNIH24_13130.

Compounds on the reference map, across all species:
Pyruvate; Acetyl-CoA; D-Glucose; Acetate; Oxaloacetate; Thiamin diphosphate; Phosphoenolpyruvate; Acetaldehyde; D-Fructose 6-phosphate; D-Glucose 1-phosphate; Glycerone phosphate; D-Glyceraldehyde 3-phosphate; (S)-Lactate; 3-Phospho-D-glycerate; beta-D-Glucose; 3-Phospho-D-glyceroyl phosphate; alpha-D-Glucose; D-Fructose 1,6-bisphosphate; Ethanol; 2-Phospho-D-glycerate; alpha-D-Glucose 6-phosphate; 2,3-Bisphospho-D-glycerate; beta-D-Glucose 6-phosphate; Salicin; 2-(alpha-Hydroxyethyl)thiamine diphosphate; Arbutin; Arbutin 6-phosphate; Salicin 6-phosphate; Enzyme N6-(lipoyl)lysine; Enzyme N6-(dihydrolipoyl)lysine; [Dihydrolipoyllysine-residue acetyltransferase] S-acetyldihydrolipoyllysine

The pathway described above: Glycolysis / Gluconeogenesis - Klebsiella pneumoniae subsp. pneumoniae KPNIH24
KEGG pathway kph00010
Class: Metabolism > Carbohydrate metabolism

Glycolysis is the process of converting glucose into pyruvate and generating small amounts of ATP (energy) and NADH (reducing power). It is a central pathway that produces important precursor metabolites: six-carbon compounds of glucose-6P and fructose-6P and three-carbon compounds of glycerone-P, glyceraldehyde-3P, glycerate-3P, phosphoenolpyruvate, and pyruvate. Acetyl-CoA, another important precursor metabolite, is produced by oxidative decarboxylation of pyruvate. When the enzyme genes of this pathway are examined in completely sequenced genomes, the reaction steps of three-carbon compounds from glycerone-P to pyruvate form a conserved core module, which is found in almost all organisms and which sometimes contains operon structures in bacterial genomes. Gluconeogenesis is a synthesis pathway of glucose from noncarbohydrate precursors. It is essentially a reversal of glycolysis with minor variations of alternative paths.

Modules complete in this genome:
- Glycolysis, core module involving three-carbon compounds (M00002)
- Gluconeogenesis, oxaloacetate => fructose-6P (M00003)
- Glycolysis (Embden-Meyerhof pathway), glucose => pyruvate (M00001)
- Pyruvate oxidation, pyruvate => acetyl-CoA (M00307)

Related pathways:
- Citrate cycle (TCA cycle); Pentose phosphate pathway; Starch and sucrose metabolism; Pyruvate metabolism; Propanoate metabolism; Carbon fixation by Calvin cycle
